One subsystem of Bifidobacterium angulatum DSM 20098 (cgj-tang/MAMBO_MCMC_run), a genome-scale metabolic model of Bifidobacterium angulatum DSM 20098 = JCM 7096: 3 reactions and 6 genes.
The model file names no subsystems; reactions are grouped by the subsystem or pathway that their identifiers have in BiGG, VMH, KEGG or MetaCyc, so a group may be only a fragment of its pathway.

reaction | equation | compartment | EC | gene rule | PMID
2-Acetolactate pyruvate-lyase (carboxylating) | (S)-2-Acetolactate + Thiamine diphosphate <-> Hydroxy ethyl Thiamin diphosphate + pyruvate | cytosol | 2.2.1.6 | 518635.5.peg.1432 [g22] and 518635.5.peg.1433 [g23] | -
Pyridoxine biosynthesis glutamine amidotransferase | Glyceraldehyde 3-phosphate + L-glutamine + D-ribulose 5-phosphate(2-) -> L-glutamate(1-) + 3 H2O + H+ + phosphate + Pyridoxal 5'-phosphate | cytosol | 2.4.2.- | 0000000.0.peg.1474 [g356] and 0000000.0.peg.1475 [g357] | -
ornithine transacetylase | N(2)-acetyl-L-ornithine + L-glutamate(1-) <-> N-acetyl-L-glutamate(2-) + Ornithine | cytosol | 2.3.1.35 | 518635.5.peg.1247 [g20] or 518635.7.peg.1137 [g331] | -

Subsystem: Amino Acid Metabolism